blankName (saracardoso/Metabolic_Models): Nucleotide metabolism
Organism: Homo sapiens
118 reactions and 159 genes.

1. MAR03965, EC 3.6.1.23
   dUDP + H2O => dUMP + H+ + Pi  (cytosol)
   Genes: DUT

2. MAR03966, EC 3.6.1.19
   ATP + H2O => AMP + H+ + PPi  (mitochondria)
   Genes: ITPA

3. MAR03967, EC 2.7.4.14
   CDP + GDP <=> CMP + GTP  (cytosol)
   Genes: CMPK1

4. MAR03968, EC 2.7.4.9
   ADP + dUDP => ATP + dUMP  (cytosol)
   Genes: DTYMK Closed in the default model.

5. MAR03999, EC 3.6.1.5
   ADP + H2O => AMP + H+ + Pi  (extracellular)
   Genes: ENTPD1 or ENTPD3 or ENTPD8
   Evidence: PMID 11278936 Closed in the default model.

6. MAR04024, EC 2.7.4.14, 2.7.4.25
   ADP + CDP <=> ATP + CMP  (cytosol)
   Genes: CMPK1
   Evidence: PMID 10462544, 11912132, 132087, 7581800, 8867780

7. MAR04026, EC 2.7.4.14
   ADP + CDP <=> ATP + CMP  (mitochondria)
   Genes: CMPK2
   Evidence: PMID 10462544, 11912132, 132087, 7581800, 8867780

8. MAR04054, EC 2.7.1.21
   ATP + thymidine => ADP + dTMP + H+  (cytosol)
   Genes: TK1
   Evidence: PMID 1063125, 14519855, 3457791 Closed in the default model.

9. MAR04061, EC 3.6.1.39, 3.6.1.5
   H2O + UTP => H+ + Pi + UDP  (extracellular)
   Genes: ENTPD1 or ENTPD3 or ENTPD8
   Evidence: PMID 15652174, 16752921, 17095758

10. MAR04083
   adenosine + ATP => ADP + AMP + H+  (mitochondria)
   Genes: ADK or DCK

11. MAR04136, EC 3.6.5.1, 3.6.5.2, 3.6.5.3, 3.6.5.4, 3.6.5.5, 3.6.5.6
   GTP + H2O => GDP + H+ + Pi  (extracellular)
   Genes: ENTPD2 or DNM2 or DNM1L or EEF1A2 or DNM1 or ENTPD1 or EFL1 or EEF1A1 or GFM2 or EEF2 or ENTPD3 or GFM1 or CANT1 or TUFM or ENTPD5 or ENTPD8 or ENTPD4 or ENTPD6 or DNM3
   Evidence: PMID 15652174, 16752921, 17095758

12. MAR04180, EC 2.7.1.48
   ATP + cytidine => ADP + CMP + H+  (cytosol)
   Genes: UCK1 or UCK2 or UCKL1
   Evidence: PMID 132087, 64250 Closed in the default model.

13. MAR04185, EC 2.7.7.4
   ATP + H+ + sulfate => adenylyl sulfate + PPi  (cytosol)
   Genes: PAPSS1 or PAPSS2
   Evidence: PMID 10679223 Closed in the default model.

14. MAR04186, EC 2.7.1.25
   adenylyl sulfate + ATP => ADP + H+ + PAPS  (cytosol)
   Genes: PAPSS1 or PAPSS2
   Evidence: PMID 10679223, 11931637 Closed in the default model.

15. MAR04342, EC 3.6.1.5, 3.6.1.6
   H2O + IDP => H+ + IMP + Pi  (extracellular)
   Genes: ENTPD2 or ENTPD1 or ENTPD3 or CANT1 or ENTPD5 or ENTPD8 or ENTPD4 or ENTPD6
   Evidence: PMID 15652174, 16752921, 17095758 Closed in the default model.

16. MAR04344, EC 1.3.1.1
   5,6-Dihydrouracil + NAD+ => H+ + NADH + uracil  (cytosol)
   Evidence: PMID 1260500 Closed in the default model.

17. MAR04680, EC 2.4.2.3
   2-deoxy-D-ribose-1-phosphate + uracil <=> deoxyuridine + Pi  (cytosol)
   Genes: UPP2 or UPP1
   Evidence: PMID 14038100, 14156740, 6198074, 7838140

18. MAR04641, EC 2.7.1.21
   ATP + deoxyuridine => ADP + dUMP + H+  (cytosol)
   Genes: TK1
   Evidence: PMID 1063125, 16630572, 3457791 Closed in the default model.

19. MAR04483, EC 2.7.1.21
   ATP + thymidine => ADP + dTMP + H+  (mitochondria)
   Genes: TK2
   Evidence: PMID 1063125, 14519855, 3457791

20. MAR04516, EC 3.6.1.12
   dCDP + H2O => dCMP + H+ + Pi  (cytosol)
   Genes: DCTPP1
   Evidence: PMID 6121703

21. MAR04507, EC 3.5.4.12
   dCMP + H2O => dUMP + NH3  (cytosol)
   Genes: DCTD
   Evidence: PMID 8448179 Closed in the default model.

22. MAR08450, EC 2.7.4.14
   dCDP + dGDP <=> dCMP + dGTP  (cytosol)
   Genes: CMPK1

23. MAR08452, EC 2.7.4.14
   2 dCDP <=> dCMP + dCTP  (cytosol)
   Genes: CMPK1

24. MAR08454, EC 2.7.4.14
   dADP + dCDP <=> dATP + dCMP  (cytosol)
   Genes: CMPK1

25. MAR07160, EC 2.7.7.7
   0.3 dATP + 0.2 dCTP + 0.2 dGTP + 0.3 dTTP => DNA + PPi  (cytosol)
   Genes: (POLE4 and POLE3) or (POLD1 and POLD3 and POLD2 and POLD4) or (POLA2 and POLA1) or (POLA2 and POLD1 and POLD3 and POLE2 and POLA1 and POLD2 and POLE4 and POLE3 and POLD4 and POLE) or REV3L or POLQ or POLB or POLI or RFC5 or TENT4A or POLK or POLM or POLN or MYBBP1A or POLG or POLL or POLH or POLG2

26. MAR07163, EC 3.1.11.2
   DNA + H2O => 0.3 dAMP + 0.2 dCMP + 0.2 dGMP + 0.3 dTMP + H+  (cytosol)
   Genes: (RAD1 and RAD9A) or ATRIP or TREX2 or TREX1

27. MAR08456, EC 2.7.4.14
   dCDP + UDP <=> dCMP + UTP  (cytosol)
   Genes: CMPK1

28. MAR08463, EC 2.7.4.14
   CDP + dCDP <=> CTP + dCMP  (cytosol)
   Genes: CMPK1

29. MAR07161, EC 2.7.7.6, 2.7.7.19, 2.7.7.52
   0.18 ATP + 0.3 CTP + 0.34 GTP + 0.18 UTP => PPi + RNA  (cytosol)
   Genes: (POLR3G or POLR3GL) and (PAPOLA or PAPOLG or TENT2 or PAPOLB) and (TUT7 or TUT4 or TUT1) and POLR2J and POLR3B and POLR2B and POLR3E and POLR1H and POLR1A and POLR2E and POLRMT and POLR2F and POLR3H and POLR2C and POLR2I and MTPAP and POLR1B and POLR3F and POLR1E and POLR2D and POLR2K and POLR3A and POLR3K and POLR2H and POLR2G and POLR3D and POLR1C and POLR2L and POLR2A and POLR3C and POLR1D Closed in the default model.

30. MAR07164, EC 3.1.11.2
   H2O + RNA => 0.18 AMP + 0.3 CMP + 0.34 GMP + H+ + 0.18 UMP  (cytosol)
   Genes: (RAD1 and RAD9A) or ATRIP or TREX2 or TREX1

31. MAR07863, EC 2.7.4.14
   CDP + UDP <=> CTP + UMP  (cytosol)
   Genes: CMPK1

32. MAR08465, EC 2.7.4.14
   2 CDP <=> CMP + CTP  (cytosol)
   Genes: CMPK1

33. MAR07865, EC 2.7.4.14
   2 UDP <=> UMP + UTP  (cytosol)
   Genes: CMPK1

34. MAR07867, EC 2.7.4.14
   GDP + UDP <=> GTP + UMP  (cytosol)
   Genes: CMPK1

35. MAR07869, EC 2.7.4.14
   dADP + UDP <=> dATP + UMP  (cytosol)
   Genes: CMPK1

36. MAR08469, EC 2.7.4.14
   CDP + dADP <=> CMP + dATP  (cytosol)
   Genes: CMPK1

37. MAR07871, EC 2.7.4.14
   dCDP + UDP <=> dCTP + UMP  (cytosol)
   Genes: CMPK1

38. MAR08471, EC 2.7.4.14
   CDP + dCDP <=> CMP + dCTP  (cytosol)
   Genes: CMPK1

39. MAR07873, EC 2.7.4.14
   dGDP + UDP <=> dGTP + UMP  (cytosol)
   Genes: CMPK1

40. MAR08448, EC 2.7.4.14
   CDP + dGDP <=> CMP + dGTP  (cytosol)
   Genes: CMPK1

41. MAR08467, EC 2.7.4.14
   CDP + UDP <=> CMP + UTP  (cytosol)
   Genes: CMPK1

42. MAR04601, EC 2.7.1.113
   ATP + deoxyguanosine => ADP + dGMP + H+  (mitochondria)
   Genes: DGUOK
   Evidence: PMID 15748706

43. MAR04633, EC 2.7.1.76
   ATP + deoxyadenosine => ADP + dAMP + H+  (cytosol)
   Genes: ADA
   Evidence: PMID 11812127, 202960

44. MAR04806, EC 2.1.2.2
   10-formyl-THF + GAR => H+ + N-formyl-GAR + THF  (cytosol)
   Genes: GART
   Evidence: PMID 11381136, 4084560, 9265631

45. MAR05394, EC 3.5.4.15
   guanosine + H2O => NH3 + xanthosine  (cytosol)
   Evidence: PMID 10348987, 14725335 Closed in the default model.

46. MAR07162, EC 2.7.7.8
   0.18 ADP + 0.3 CDP + 0.34 GDP + 0.18 UDP => Pi + RNA  (cytosol)
   Genes: (POLR3G or POLR3GL) and (PAPOLA or PAPOLG or TENT2 or PAPOLB) and (TUT7 or TUT4 or TUT1) and POLR2J and POLR3B and POLR2B and POLR3E and POLR1H and POLR1A and POLR2E and POLRMT and POLR2F and POLR3H and POLR2C and POLR2I and MTPAP and POLR1B and POLR3F and POLR1E and POLR2D and POLR2K and POLR3A and POLR3K and POLR2H and POLR2G and POLR3D and POLR1C and POLR2L and POLR2A and POLR3C and POLR1D

47. MAR07713, EC 3.1.3.5
   AMP + H2O => adenosine + Pi  (lysosome)
   Genes: NT5C2 or NT5C1A or NT5C3A or NT5C or NT5E or NT5C3B or NT5C1B or NT5M or NT5C1B-RDH14 Closed in the default model.

48. MAR07716, EC 3.1.3.5
   H2O + UMP => Pi + uridine  (lysosome)
   Genes: NT5C2 or NT5C1A or NT5C3A or NT5C or NT5E or NT5C3B or NT5C1B or NT5M or NT5C1B-RDH14 Closed in the default model.

49. MAR07721, EC 3.1.3.5
   CMP + H2O => cytidine + Pi  (lysosome)
   Genes: NT5C2 or NT5C1A or NT5C3A or NT5C or NT5E or NT5C3B or NT5C1B or NT5M or NT5C1B-RDH14 Closed in the default model.

50. MAR07725, EC 3.1.3.-
   dTMP + H2O => Pi + thymidine  (lysosome)
   Genes: NT5C2 or NT5C1A or NT5C3A or NT5C or NT5E or NT5C3B or NT5C1B or NT5M or NT5C1B-RDH14 Closed in the default model.

51. MAR07728, EC 3.1.3.5
   GMP + H2O => guanosine + Pi  (lysosome)
   Genes: NT5C2 or NT5C1A or NT5C3A or NT5C or NT5E or NT5C3B or NT5C1B or NT5M or NT5C1B-RDH14 Closed in the default model.

52. MAR07800, EC 2.7.4.3
   ADP + GDP => AMP + GTP  (cytosol)
   Genes: AK5 Closed in the default model.

53. MAR07801, EC 2.7.4.10
   ADP + GDP <=> AMP + GTP  (mitochondria)
   Genes: AK3

54. MAR07802, EC 2.7.4.3
   2 dADP => dAMP + dATP  (cytosol)
   Genes: AK5 Closed in the default model.

55. MAR07866, EC 2.7.4.14
   2 UDP <=> UMP + UTP  (nucleus)
   Genes: CMPK1

56. MAR07864, EC 2.7.4.14
   CDP + UDP <=> CTP + UMP  (nucleus)
   Genes: CMPK1

57. MAR07885, EC 2.7.4.6
   ADP + CTP => ATP + CDP  (nucleus)
   Genes: NME1-NME2 or NME1 or NME2 Closed in the default model.

58. MAR08449, EC 2.7.4.14
   CDP + dGDP <=> CMP + dGTP  (nucleus)
   Genes: CMPK1

59. MAR07874, EC 2.7.4.14
   dGDP + UDP <=> dGTP + UMP  (nucleus)
   Genes: CMPK1

60. MAR07888, EC 2.7.4.6
   ADP + dGTP => ATP + dGDP  (nucleus)
   Genes: NME1-NME2 or NME1 or NME2 Closed in the default model.

61. MAR08451, EC 2.7.4.14
   dCDP + dGDP <=> dCMP + dGTP  (nucleus)
   Genes: CMPK1

62. MAR08453, EC 2.7.4.14
   2 dCDP <=> dCMP + dCTP  (nucleus)
   Genes: CMPK1

63. MAR08455, EC 2.7.4.14
   dADP + dCDP <=> dATP + dCMP  (nucleus)
   Genes: CMPK1

64. MAR07870, EC 2.7.4.14
   dADP + UDP <=> dATP + UMP  (nucleus)
   Genes: CMPK1

65. MAR07892, EC 2.7.4.6
   ADP + dATP => ATP + dADP  (nucleus)
   Genes: NME1-NME2 or NME1 or NME2 Closed in the default model.

66. MAR08470, EC 2.7.4.14
   CDP + dADP <=> CMP + dATP  (nucleus)
   Genes: CMPK1

67. MAR07868, EC 2.7.4.14
   GDP + UDP <=> GTP + UMP  (nucleus)
   Genes: CMPK1

68. MAR07872, EC 2.7.4.14
   dCDP + UDP <=> dCTP + UMP  (nucleus)
   Genes: CMPK1

69. MAR07891, EC 2.7.4.6
   ADP + dCTP => ATP + dCDP  (nucleus)
   Genes: NME1-NME2 or NME1 or NME2 Closed in the default model.

70. MAR08457, EC 2.7.4.14
   dCDP + UDP <=> dCMP + UTP  (nucleus)
   Genes: CMPK1

71. MAR08459, EC 2.7.4.14
   ADP + dCDP <=> ATP + dCMP  (nucleus)
   Genes: CMPK1

72. MAR08460, EC 2.7.4.14
   CDP + dCDP <=> CTP + dCMP  (nucleus)
   Genes: CMPK1

73. MAR08466, EC 2.7.4.14
   2 CDP <=> CMP + CTP  (nucleus)
   Genes: CMPK1

74. MAR08462, EC 2.7.4.14
   dCDP + GDP <=> dCMP + GTP  (nucleus)
   Genes: CMPK1

75. MAR08478, EC 2.7.1.74
   ADP + dCMP + H+ <=> ATP + deoxycytidine  (nucleus)
   Genes: DCK

76. MAR08479, EC 2.7.1.74
   dCMP + H+ + UDP <=> deoxycytidine + UTP  (nucleus)
   Genes: DCK

77. MAR08480, EC 3.5.4.5
   deoxycytidine + H2O => deoxyuridine + NH3  (nucleus)
   Genes: AICDA Closed in the default model.

78. MAR07884, EC 2.7.4.6
   ADP + UTP => ATP + UDP  (nucleus)
   Genes: NME1-NME2 or NME1 or NME2 Closed in the default model.

79. MAR08468, EC 2.7.4.14
   CDP + UDP <=> CMP + UTP  (nucleus)
   Genes: CMPK1

80. MAR08472, EC 2.7.4.14
   CDP + dCDP <=> CMP + dCTP  (nucleus)
   Genes: CMPK1

81. MAR07876, EC 2.7.4.14
   ADP + UDP <=> ATP + UMP  (nucleus)
   Genes: CMPK1

82. MAR08458, EC 2.7.4.14
   ADP + CDP <=> ATP + CMP  (nucleus)
   Genes: CMPK1

83. MAR08464, EC 2.7.4.14
   CDP + GDP <=> CMP + GTP  (nucleus)
   Genes: CMPK1

84. MAR07875, EC 2.7.4.14
   ADP + UDP => ATP + UMP  (mitochondria)
   Genes: CMPK2 Closed in the default model.

85. MAR07717
   H2O + UMP => Pi + uridine  (mitochondria)
   Genes: NT5C2 or NT5C1A or NT5C3A or NT5C or NT5E or NT5C3B or NT5C1B or NT5M or NT5C1B-RDH14 Closed in the default model.

86. MAR07878, EC 2.7.4.6
   ADP + dITP => ATP + dIDP  (cytosol)
   Genes: NME1-NME2 or NME3 or NME4 or NME5 or NME7 or NME6 or NME1 or NME2 Closed in the default model.

87. MAR07879, EC 3.6.1.19
   dITP + H2O => dIMP + H+ + PPi  (cytosol)
   Genes: ITPA

88. MAR07880, EC 3.1.3.-
   dIMP + H2O => deoxyinosine + Pi  (cytosol)
   Genes: NT5C

89. MAR07881, EC 2.7.4.6
   ADP + dITP => ATP + dIDP  (nucleus)
   Genes: NME1-NME2 or NME1 or NME2 Closed in the default model.

90. MAR07882, EC 2.7.4.6
   ADP + GTP => ATP + GDP  (nucleus)
   Genes: NME1-NME2 or NME1 or NME2 Closed in the default model.

91. MAR07883, EC 2.7.4.6
   ADP + UTP => ATP + UDP  (mitochondria)
   Genes: NME1-NME2 or NME3 or NME4 or NME5 or NME7 or AK9 or NME6 or NME1 or NME2 Closed in the default model.

92. MAR07886, EC 2.7.4.6
   ADP + dTTP <=> ATP + dTDP  (mitochondria)
   Genes: NME1-NME2 or NME3 or NME4 or NME5 or NME7 or AK9 or NME6 or NME1 or NME2

93. MAR07887, EC 2.7.4.6
   ADP + dTTP => ATP + dTDP  (nucleus)
   Genes: NME1-NME2 or NME1 or NME2 Closed in the default model.

94. MAR07889, EC 2.7.4.6
   ADP + dUTP => ATP + dUDP  (nucleus)
   Genes: NME1-NME2 or NME1 or NME2 Closed in the default model.

95. MAR07890, EC 2.7.4.6
   ADP + dCTP <=> ATP + dCDP  (mitochondria)
   Genes: NME1-NME2 or NME3 or NME4 or NME5 or NME7 or AK9 or NME6 or NME1 or NME2

96. MAR07893, EC 2.7.4.6
   ADP + ITP => ATP + IDP  (nucleus)
   Genes: NME1-NME2 or NME1 or NME2 Closed in the default model.

97. MAR08083, EC 3.1.4.35
   cGMP + H2O => GMP + H+  (nucleus)
   Genes: PDE4A or PDE8A or PDE6C or PDE4C or PDE10A or PDE8B or PDE4D or PDE1A or PDE1B or PDE11A or PDE6A or PDE6B or IL18BP or PDE5A or PDE6H or PDE3B or PDE1C or PDE6D or PDE9A or PDE7B or PDE3A or PDE4B or PDE6G or PDE2A or PDE7A Closed in the default model.

98. MAR08085, EC 3.1.4.17
   cGMP + H2O => GMP + H+  (Golgi apparatus)
   Genes: PDE4A or PDE8A or PDE6C or PDE4C or PDE10A or PDE8B or PDE4D or PDE1A or PDE1B or PDE11A or PDE6A or PDE6B or IL18BP or PDE5A or PDE6H or PDE3B or PDE1C or PDE6D or PDE9A or PDE7B or PDE3A or PDE4B or PDE6G or PDE2A or PDE7A Closed in the default model.

99. MAR08087, EC 3.1.4.17
   cAMP + H2O => AMP + H+  (Golgi apparatus)
   Genes: PDE4A or PDE8A or PDE6C or PDE4C or PDE10A or PDE8B or PDE4D or PDE1A or PDE1B or PDE11A or PDE6A or PDE6B or IL18BP or PDE5A or PDE6H or PDE3B or PDE1C or PDE6D or PDE9A or PDE7B or PDE3A or PDE4B or PDE6G or PDE2A or PDE7A Closed in the default model.

100. MAR08443, EC 3.6.1.13
   ADP-glucose + H2O => AMP + glucose-1-phosphate + 2 H+  (cytosol)
   Genes: NUDT5 or ADPRM or NUDT9 Closed in the default model.

101. MAR08444, EC 3.6.1.13
   ADP-mannose + H2O => AMP + 2 H+ + mannose-1-phosphate  (cytosol)
   Genes: NUDT5 or ADPRM or NUDT9 Closed in the default model.

102. MAR08445
   ATP + cytidine => ADP + CMP + H+  (mitochondria)
   Genes: UCK1 or UCK2 or UCKL1

103. MAR08446, EC 3.5.4.5
   cytidine + H2O => NH3 + uridine  (nucleus)
   Genes: AICDA Closed in the default model.

104. MAR08461, EC 2.7.4.3
   dCDP + GDP => dCMP + GTP  (cytosol)
   Genes: AK5 Closed in the default model.

105. MAR08473, EC 3.5.4.4
   deoxyadenosine + H2O => deoxyinosine + NH3  (extracellular)
   Genes: ADA

106. MAR08474, EC 3.6.1.5, 3.6.1.6, 3.6.1.42
   ATP + 2 H2O => AMP + 2 H+ + 2 Pi  (extracellular)
   Genes: ENTPD2 or ENTPD1 or ENTPD3 or CANT1 or ENTPD5 or ENTPD8 or ENTPD4 or ENTPD6 Closed in the default model.

107. MAR08477
   ADP + dCMP + H+ <=> ATP + deoxycytidine  (mitochondria)
   Genes: DCK

108. MAR08481
   dADP + dGDP => dATP + dGMP  (mitochondria) Closed in the default model.

109. MAR08482, EC 1.8.1.9
   H+ + NADPH + oxidized thioredoxin => NADP+ + thioredoxin  (mitochondria)
   Genes: TXNRD2 or TXNRD3 or TXNRD1 Closed in the default model.

110. MAR08483, EC 3.6.1.23
   dUTP + H2O => dUMP + H+ + PPi  (nucleus)
   Genes: DUT

111. MAR08485, EC 3.6.1.6
   H2O + UDP => H+ + Pi + UMP  (Golgi apparatus)
   Genes: CANT1 or ENTPD4 or ENTPD6

112. MAR08486, EC 2.4.2.1
   adenosine + Pi <=> adenine + ribose-1-phosphate  (cytosol)
   Genes: PNP

113. MAR08487, EC 3.1.3.5
   H2O + UMP => Pi + uridine  (extracellular)
   Genes: NT5C3A or NT5E

114. MAR08488, EC 3.6.1.19
   H2O + XTP => H+ + PPi + xanthosine-5-phosphate  (cytosol)
   Genes: ITPA

115. MAR08489, EC 3.6.1.19
   H2O + ITP => H+ + IMP + PPi  (cytosol)
   Genes: ITPA

116. MAR04640, EC 2.7.4.4, 2.7.4.9
   ATP + dUMP => ADP + dUDP  (mitochondria)
   Genes: DTYMK
   Evidence: PMID 13363863, 13363863 Closed in the default model.

117. MAR06625, EC 2.7.1.21
   ATP + deoxyuridine => ADP + dUMP + H+  (mitochondria)
   Genes: TK2

118. MAR06626, EC 3.1.3.-
   dUMP + H2O => deoxyuridine + Pi  (mitochondria)
   Genes: NT5C or NT5M

Genes: DUT, ITPA, CMPK1, DTYMK, ENTPD1, ENTPD3, ENTPD8, CMPK2, TK1, ADK, DCK, ENTPD2, DNM2, DNM1L, EEF1A2, DNM1, EFL1, EEF1A1, GFM2, EEF2, GFM1, CANT1, TUFM, ENTPD5, ENTPD4, ENTPD6, DNM3, UCK1, UCK2, UCKL1, PAPSS1, PAPSS2, TK2, DCTD, DCTPP1, DGUOK, ADA, UPP2, UPP1, GART, NT5C, NT5M, POLE4, POLE3, POLD1, POLD3, POLD2, POLD4, POLA2, POLA1, POLE2, POLE, REV3L, POLQ, POLB, POLI, RFC5, TENT4A, POLK, POLM, POLN, MYBBP1A, POLG, POLL, POLH, POLG2, POLR3G, POLR3GL, PAPOLA, PAPOLG, TENT2, PAPOLB, TUT7, TUT4, TUT1, POLR2J, POLR3B, POLR2B, POLR3E, POLR1H, POLR1A, POLR2E, POLRMT, POLR2F, POLR3H, POLR2C, POLR2I, MTPAP, POLR1B, POLR3F, POLR1E, POLR2D, POLR2K, POLR3A, POLR3K, POLR2H, POLR2G, POLR3D, POLR1C, POLR2L, POLR2A, POLR3C, POLR1D, RAD1, RAD9A, ATRIP, TREX2, TREX1, NT5C2, NT5C1A, NT5C3A, NT5E, NT5C3B, NT5C1B, NT5C1B-RDH14, AK5, AK3, NME1-NME2, NME3, NME4, NME5, NME7, NME6, NME1, NME2, AK9, PDE4A, PDE8A, PDE6C, PDE4C, PDE10A, PDE8B, PDE4D, PDE1A, PDE1B, PDE11A, PDE6A, PDE6B, IL18BP, PDE5A, PDE6H, PDE3B, PDE1C, PDE6D, PDE9A, PDE7B, PDE3A, PDE4B, PDE6G, PDE2A, PDE7A, NUDT5, ADPRM, NUDT9, AICDA, TXNRD2, TXNRD3, TXNRD1, PNP